One subsystem of AGORA2 Bifidobacterium longum infantis ATCC 15697, a genome-scale metabolic model of Bifidobacterium longum infantis ATCC 15697, version 2.01: 18 reactions and 3 genes.

reaction | equation | compartment | EC | gene rule | PMID
Hydrolysis of L-alanyl-L-aspartate | L-alanyl-L-aspartate + H2O ⇌ L-alanine + L-aspartate | cytosol | 3.4.11.23 | 391904.5.peg.2004 or 391904.5.peg.2004 or 391904.5.peg.2049 or 391904.5.peg.579 | -
Hydrolysis of L-alanyl-L-glutamine | L-alanyl-L-glutamine + H2O ⇌ L-alanine + L-glutamine | cytosol | 3.4.11.23 | 391904.5.peg.2004 or 391904.5.peg.2004 or 391904.5.peg.2049 or 391904.5.peg.579 | -
Hydrolysis of L-alanyl-L-glutamate | L-alanyl-L-glutamate + H2O ⇌ L-alanine + L-glutamate | cytosol | 3.4.11.23 | 391904.5.peg.2004 or 391904.5.peg.2004 or 391904.5.peg.2049 or 391904.5.peg.579 | -
Hydrolysis of L-alanylglycine | L-alanylglycine + H2O ⇌ L-alanine + Glycine | cytosol | 3.4.11.23 | 391904.5.peg.2004 or 391904.5.peg.2004 or 391904.5.peg.2049 or 391904.5.peg.579 | -
Hydrolysis of L-alanyl-L-histidine | L-alanyl-L-histidine + H2O ⇌ L-alanine + L-histidine | cytosol | 3.4.11.23 | 391904.5.peg.2004 or 391904.5.peg.2004 or 391904.5.peg.2049 or 391904.5.peg.579 | -
Hydrolysis of L-alanyl-L-leucine | L-alanyl-L-leucine + H2O ⇌ L-alanine + L-leucine | cytosol | 3.4.11.23 | 391904.5.peg.2004 or 391904.5.peg.2004 or 391904.5.peg.2049 or 391904.5.peg.579 | -
Hydrolysis of L-alanyl-L-threonine | L-alanyl-L-threonine + H2O ⇌ L-alanine + L-threonine | cytosol | 3.4.11.23 | 391904.5.peg.2004 or 391904.5.peg.2004 or 391904.5.peg.2049 or 391904.5.peg.579 | -
Hydrolysis of L-methionyl-L-alanine | H2O + L-methionyl-L-alanine ⇌ L-alanine + L-methionine | cytosol | 3.4.11.23 | 391904.5.peg.2004 or 391904.5.peg.2004 or 391904.5.peg.2049 or 391904.5.peg.579 | -
Hydrolysis of Glycyl-L-methionine | Glycyl-L-methionine + H2O ⇌ Glycine + L-methionine | cytosol | 3.4.11.23 | 391904.5.peg.2004 or 391904.5.peg.2004 or 391904.5.peg.2049 or 391904.5.peg.579 | -
Hydrolysis of Glycyl-L-asparagine | Glycyl-L-asparagine + H2O ⇌ L-asparagine + Glycine | cytosol | 3.4.11.23 | 391904.5.peg.2004 or 391904.5.peg.2004 or 391904.5.peg.2049 or 391904.5.peg.579 | -
Hydrolysis of Glycyl-L-aspartate | Glycyl-L-aspartate + H2O ⇌ L-aspartate + Glycine | cytosol | 3.4.11.23 | 391904.5.peg.2004 or 391904.5.peg.2004 or 391904.5.peg.2049 or 391904.5.peg.579 | -
Hydrolysis of Glycyl-L-glutamine | Glycyl-L-glutamine + H2O ⇌ L-glutamine + Glycine | cytosol | 3.4.11.23 | 391904.5.peg.2004 or 391904.5.peg.2004 or 391904.5.peg.2049 or 391904.5.peg.579 | -
Hydrolysis of Glycyl-L-glutamate | Glycyl-L-glutamate + H2O ⇌ L-glutamate + Glycine | cytosol | 3.4.11.23 | 391904.5.peg.2004 or 391904.5.peg.2004 or 391904.5.peg.2049 or 391904.5.peg.579 | -
Hydrolysis of Glycylleucine | Glycylleucine + H2O ⇌ Glycine + L-leucine | cytosol | 3.4.11.2 | 391904.5.peg.2004 or 391904.5.peg.2004 or 391904.5.peg.2049 or 391904.5.peg.579 | -
Hydrolysis of Glycylphenylalanine | Glycylphenylalanine + H2O ⇌ Glycine + L-phenylalanine | cytosol | 3.4.11.2 | 391904.5.peg.2004 or 391904.5.peg.2004 or 391904.5.peg.2049 or 391904.5.peg.579 | -
Hydrolysis of Prolylglycine | Glycylproline + H2O ⇌ Glycine + L-proline | cytosol | 3.4.13.18 | 391904.5.peg.2004 or 391904.5.peg.2004 or 391904.5.peg.2049 or 391904.5.peg.579 | -
Hydrolysis of Glycyl-L-tyrosine | Glycyl-L-tyrosine + H2O ⇌ Glycine + L-tyrosine | cytosol | 3.4.11.23 | 391904.5.peg.2004 or 391904.5.peg.2004 or 391904.5.peg.2049 or 391904.5.peg.579 | -
Gly-Cys aminopeptidase | Gly-Cys + H2O → L-cysteine + Glycine | cytosol | - | 391904.5.peg.2004 or 391904.5.peg.2004 or 391904.5.peg.2049 or 391904.5.peg.579 | -

Genes: 391904.5.peg.2004, 391904.5.peg.2049, 391904.5.peg.579

Subsystem: Peptide metabolism